382_genome (pavan-kumar-s/community_modelling): acetate conversion to acetyl-CoA
Organism: an organism or community that the file does not name
3 reactions and 2 genes.

reaction | equation | compartment | EC | gene rule | PMID
Acetate:CoA ligase (AMP-forming) | ATP + CoA + Acetate -> PPi + H+ + AMP + Acetyl-CoA | cytosol | 6.2.1.1 | NODE_1_2889453_2887498 or NODE_1_3657286_3659169 | -
ATP:acetate adenylyltransferase | ATP + Acetate -> PPi + Acetyl adenylate | cytosol | 6.2.1.1 | NODE_1_2889453_2887498 or NODE_1_3657286_3659169 | -
acetyl adenylate:CoA acetyltransferase | CoA + Acetyl adenylate -> H+ + AMP + Acetyl-CoA | cytosol | 6.2.1.1 | NODE_1_2889453_2887498 or NODE_1_3657286_3659169 | -